Path2Models BMID000000141344: Cysteine and methionine metabolism
Organism: Thermobaculum terrenum (strain ATCC BAA-798 / YNP1)
35 reactions and 36 genes.
The model assigns no subsystems; reactions are grouped by the KEGG pathway of their KEGG reaction, so a group may be only a fragment of its pathway. Arrows are two-way because the pipeline did not curate directions.

- ATP + L-aspartate(1-) <=> 4-phosphonato-L-aspartic acid(2-) + ADP in the intracellular. ATP:L-aspartate 4-phosphotransferase (EC 2.7.2.4), encoded by Tter_0843 or MetaCyc_GHMJ_865_MONOMER.
- H(+) + 4-phosphonato-L-aspartic acid(2-) + NADPH <=> L-aspartate 4-semialdehyde + NADP(+) + phosphate in the intracellular. L-Aspartate-4-semialdehyde:NADP+ oxidoreductase (phosphorylating) (EC 1.2.1.11), encoded by Tter_0845 or MetaCyc_GHMJ_867_MONOMER.
- H(+) + NADH(2-) + L-aspartate 4-semialdehyde <=> L-homoserine zwitterion + NAD(+) in the intracellular. L-Homoserine:NAD+ oxidoreductase (EC 1.1.1.3), encoded by Tter_0844.
- H(+) + L-aspartate 4-semialdehyde + NADPH <=> L-homoserine zwitterion + NADP(+) in the intracellular. L-homoserine:NADP+ oxidoreductase (EC 1.1.1.3), encoded by Tter_0844 or MetaCyc_GHMJ_866_MONOMER.
- CoA + O-acetyl-L-homoserine zwitterion <=> acetyl-CoA(4-) + L-homoserine zwitterion in the intracellular. Acetyl-CoA:L-homoserine O-acetyltransferase (EC 2.3.1.31), encoded by Tter_0842 or MetaCyc_GHMJ_864_MONOMER.
- CoA + O-acetyl-L-serine zwitterion <=> acetyl-CoA(4-) + L-serine in the intracellular. acetyl-CoA:L-serine O-acetyltransferase (EC 2.3.1.30), no gene assigned.
- H2O + L-cystathionine dizwitterion <=> homocysteine zwitterion + L-serine in the intracellular. L-serine hydro-lyase (adding homocysteine; L-cystathionine-forming) (EC 4.2.1.22), encoded by MetaCyc_GHMJ_1354_MONOMER.
- homocysteine zwitterion + 5-methyltetrahydropteroyltri-L-glutamate(4-) <=> tetrahydropteroyltri-L-glutamate(4-) + L-methionine zwitterion in the intracellular. 5-Methyltetrahydropteroyltri-L-glutamate:L-homocysteine S-methyltransferase (EC 2.1.1.14), encoded by Tter_1188 or Tter_1187 or MetaCyc_GHMJ_1228_MONOMER.
- H2O + ATP + L-methionine zwitterion <=> diphosphate(3-) + S-adenosyl-L-methionine + phosphate in the intracellular. ATP:L-methionine S-adenosyltransferase (EC 2.5.1.6), encoded by Tter_1186 or MetaCyc_GHMJ_1226_MONOMER.
- H(+) + S-adenosyl-L-methionine <=> CO(2) + S-adenosylmethioninaminium in the intracellular. S-adenosyl-L-methionine carboxy-lyase [(5-deoxy-5-adenosyl)(3-aminopropyl)methylsulfonium-forming] (EC 4.1.1.50), encoded by Tter_0295 or MetaCyc_GHMJ_301_MONOMER.
- H(+) + spermidine(3+) + 5'-S-methyl-5'-thioadenosine <=> putrescine + S-adenosylmethioninaminium in the intracellular. S-adenosylmethioninamine:putrescine 3-aminopropyltransferase (EC 2.5.1.16), encoded by MetaCyc_GHMJ_272_MONOMER.
- H(+) + 5'-S-methyl-5'-thioadenosine + spermine(4+) <=> spermidine(3+) + S-adenosylmethioninaminium in the intracellular. S-adenosylmethioninamine:spermidine 3-aminopropyltransferase (EC 2.5.1.16, 2.5.1.22), encoded by MetaCyc_GHMJ_272_MONOMER or MetaCyc_GHMJ_450_MONOMER or MetaCyc_GHMJ_961_MONOMER.
- H(+) + S-adenosyl-L-homocysteine + L-methionine zwitterion <=> homocysteine zwitterion + S-adenosyl-L-methionine in the intracellular. S-Adenosyl-L-methionine:L-homocysteine S-methyltransferase (EC 2.1.1.-, 2.1.1.10), encoded by Tter_1187 or Tter_1188 or MetaCyc_GHMJ_2194_MONOMER or MetaCyc_GHMJ_1227_MONOMER or MetaCyc_GHMJ_1228_MONOMER.
- S-adenosyl-L-homocysteine + H2O <=> homocysteine zwitterion + adenosine in the intracellular. S-Adenosyl-L-homocysteine hydrolase (EC 3.3.1.1), encoded by Tter_0793 or Tter_1484 or Tter_1485 or MetaCyc_GHMJ_815_MONOMER or MetaCyc_GHMJ_1530_MONOMER or MetaCyc_GHMJ_1531_MONOMER.
- O-succinyl-L-homoserinate(1-) + hydrogen sulfide <=> homocysteine zwitterion + succinate(2-) in the intracellular. O4-succinyl-L-homoserine:hydrogen sulfide S-(3-amino-3-carboxypropyl)transferase (EC 2.5.1.-, 2.5.1.48, 4.2.99.9), encoded by Tter_1212.
- H(+) + thioredoxin + trioxidosulfanidosulfate(1-) + O-acetyl-L-homoserine zwitterion <=> homocysteine zwitterion + thioredoxin disulfide + acetate + HSO(3)(-) in the intracellular. O-acetyl-L-homoserine acetate-lyase (L-homocysteine forming) (EC 2.5.1.49), encoded by Tter_1212.
- acetate + L-cysteine zwitterion <=> O-acetyl-L-serine zwitterion + hydrogen sulfide in the intracellular. O3-acetyl-L-serine:hydrogen-sulfide 2-amino-2-carboxyethyltransferase (EC 2.5.1.47, 2.5.1.49, 2.5.1.65, 4.2.99.8), encoded by Tter_1314 or MetaCyc_GHMJ_1354_MONOMER.
- H(+) + S-sulfo-L-cysteine + acetate <=> trioxidosulfanidosulfate(1-) + O-acetyl-L-serine zwitterion in the intracellular. O3-Acetyl-L-serine acetate-lyase (adding hydrogen sulfide) (EC 2.5.1.47, 2.5.1.48), encoded by Tter_1314 or MetaCyc_GHMJ_1354_MONOMER.
- pyruvate + trioxidosulfanidosulfate(1-) <=> 3-mercaptopyruvate + HSO(3)(-) in the intracellular. 3-Mercaptopyruvate:cyanide sulfurtransferase (EC 2.8.1.2), encoded by Tter_0305 or Tter_1312.
- 2-oxoglutarate + L-cysteine zwitterion <=> 3-mercaptopyruvate + glutamate(1-) in the intracellular. L-cysteine:2-oxoglutarate aminotransferase (EC 2.6.1.1), encoded by Tter_0256.
- 2-oxoglutarate + L-cysteine zwitterion <=> 3-mercaptopyruvate + L-glutamate in the intracellular. L-Cysteine:2-oxoglutarate aminotransferase (EC 2.6.1.1, 2.6.1.3), encoded by Tter_0256.
- 2-oxoglutarate + L-cysteate(1-) <=> 3-sulfonatopyruvate(2-) + L-glutamate in the intracellular. L-cysteate:2-oxoglutarate aminotransferase (EC 2.6.1.1), encoded by Tter_0256.
- 2-oxoglutarate + 3-sulfino-L-alanine <=> 3-sulfinyl-pyruvate + L-glutamate in the intracellular. 3-sulfino-L-alanine:2-oxoglutarate aminotransferase (EC 2.6.1.-, 2.6.1.1), encoded by Tter_0256.
- O-acetyl-L-homoserine zwitterion + hydrogen sulfide <=> homocysteine zwitterion + acetate in the intracellular. O-acetyl-L-homoserine:hydrogen sulfide S-(3-amino-3-carboxypropyl)transferase (EC 2.5.1.49, 4.2.99.10, 4.2.99.8), encoded by Tter_1212 or MetaCyc_GHMJ_2798_MONOMER.
- H(+) + acetate + L-cystathionine dizwitterion <=> L-cysteine zwitterion + O-acetyl-L-homoserine zwitterion in the intracellular. O-Acetyl-L-homoserine succinate-lyase (adding cysteine) (EC 2.5.1.48, 2.5.1.49, 4.2.99.9), encoded by Tter_1212.
- H(+) + succinate(2-) + L-cystathionine dizwitterion <=> L-cysteine zwitterion + O-succinyl-L-homoserinate(1-) in the intracellular. O-Succinyl-L-homoserine succinate-lyase (adding cysteine) (EC 2.5.1.48, 4.2.99.9), encoded by Tter_1212 or MetaCyc_GHMJ_2798_MONOMER or MetaCyc_GHMJ_1252_MONOMER.
- H2O + L-cystathionine dizwitterion <=> NH4(+) + 2-oxobutanoate + L-cysteine zwitterion in the intracellular. L-cystathionine cysteine-lyase (deaminating; 2-oxobutanoate-forming) (EC 4.4.1.1), encoded by MetaCyc_GHMJ_1354_MONOMER.
- H2O + L-methionine zwitterion <=> NH4(+) + 2-oxobutanoate + methanethiol in the intracellular. L-methionine methanethiol-lyase (deaminating;2-oxobutanoate-forming) (EC 4.4.1.11), encoded by Tter_2737.
- H(+) + H2O + O-succinyl-L-homoserinate(1-) <=> 2 H(+) + NH4(+) + 2-oxobutanoate + succinate(2-) in the intracellular. O-Succinyl-L-homoserine succinate-lyase (deaminating; 2-oxobutanoate-forming) (EC 2.5.1.48, 4.2.99.9), encoded by Tter_1212 or MetaCyc_GHMJ_2798_MONOMER or MetaCyc_GHMJ_1252_MONOMER.
- H2O + L-cystathionine dizwitterion <=> homocysteine zwitterion + NH4(+) + pyruvate in the intracellular. L-cystathionine L-homocysteine-lyase (deaminating; pyruvate-forming) (EC 4.4.1.8), encoded by MetaCyc_GHMJ_2798_MONOMER.
- L-methionine zwitterion + (6S)-5,6,7,8-tetrahydrofolate <=> homocysteine zwitterion + 5-methyltetrahydrofolate(2-) in the intracellular. 5-Methyltetrahydrofolate:L-homocysteine S-methyltransferase (EC 2.1.1.13, 2.1.1.14), encoded by Tter_1187 or Tter_1188.
- homocysteine zwitterion + betaine <=> N,N-dimethylglycine zwitterion + L-methionine zwitterion in the intracellular. Trimethylaminoacetate:L-homosysteine S-methyltransferase (EC 2.1.1.5), encoded by Tter_1187 or Tter_1188.
- homocysteine zwitterion + (S)-4,5-dihydroxypentane-2,3-dione <=> S-(5-deoxy-D-ribos-5-yl)-L-homocysteine zwitterion in the intracellular. S-(5-deoxy-D-ribos-5-yl)-L-homocysteine homocysteine-lyase [(4S)-4,5-dihydroxypentan-2,3-dione-forming] (EC 4.4.1.21), no gene assigned.
- adenine + S-(5-deoxy-D-ribos-5-yl)-L-homocysteine zwitterion <=> S-adenosyl-L-homocysteine + H2O in the intracellular. S-Adenosyl-L-homocysteine homocysteinylribohydrolase (EC 3.2.2.9), no gene assigned.
- H2O + 5-(methylsulfanyl)-2,3-dioxopentyl phosphate(2-) <=> H(+) + 1,2-dihydroxy-3-keto-5-methylthiopentene + phosphate in the intracellular. 2-hydroxy-5-(methylthio)-3-oxopent-1-enyl phosphate phosphohydrolase (EC 3.1.3.77, 3.1.3.87), encoded by Tter_0864.